Pathway: Microbial metabolism in diverse environments - Streptococcus pneumoniae D39 (virulent serotype 2)
KEGG pathway spd01120
Organism: Streptococcus pneumoniae D39 (virulent serotype 2) (Prokaryotes > Bacteria > Bacilli > Streptococcus)
Derived from the reference map by orthology, which does not show that the pathway is active here.
Class: Pathway map

## Pentose phosphate pathway (Pentose phosphate cycle) (module M00004, complete in this genome)
(1) beta-D-Glucose 6-phosphate <=> D-Glucono-1,5-lactone 6-phosphate. beta-D-Glucose 6-phosphate + NADP+ <=> D-Glucono-1,5-lactone 6-phosphate + NADPH + H+ (R02736, EC 1.1.1.363, 1.1.1.49). Catalysed by glucose-6-phosphate 1-dehydrogenase: zwf (SPD_1100). Alternatively: beta-D-Glucose 6-phosphate + NAD+ <=> D-Glucono-1,5-lactone 6-phosphate + NADH + H+ (R10907, EC 1.1.1.363). Catalysed by glucose-6-phosphate 1-dehydrogenase: zwf.
(2) D-Glucono-1,5-lactone 6-phosphate <=> 6-Phospho-D-gluconate. D-Glucono-1,5-lactone 6-phosphate + H2O <=> 6-Phospho-D-gluconate (R02035, EC 3.1.1.31). Catalysed by 6-phosphogluconolactonase: SPD_1333.
(3) 6-Phospho-D-gluconate <=> D-Ribulose 5-phosphate. 6-Phospho-D-gluconate + NADP+ <=> D-Ribulose 5-phosphate + CO2 + NADPH + H+ (R01528, EC 1.1.1.44). Catalysed by 6-phosphogluconate dehydrogenase: gnd (SPD_0343). Alternatively: 6-Phospho-D-gluconate + NAD+ <=> D-Ribulose 5-phosphate + CO2 + NADH + H+ (R10221, EC 1.1.1.343). Catalysed by 6-phosphogluconate dehydrogenase: gnd.
(4) D-Ribulose 5-phosphate <=> D-Xylulose 5-phosphate (R01529, EC 5.1.3.1). Catalysed by ribulose-phosphate 3-epimerase: rpe (SPD_1780).
(5) From the product of step 3: D-Ribulose 5-phosphate <=> D-Ribose 5-phosphate. D-Ribose 5-phosphate <=> D-Ribulose 5-phosphate (R01056, EC 5.3.1.6). Catalysed by ribose 5-phosphate isomerase A: rpiA (SPD_0723).
(6) D-Ribose 5-phosphate + D-Xylulose 5-phosphate <=> Sedoheptulose 7-phosphate + D-Glyceraldehyde 3-phosphate. Sedoheptulose 7-phosphate + D-Glyceraldehyde 3-phosphate <=> D-Ribose 5-phosphate + D-Xylulose 5-phosphate (R01641, EC 2.2.1.1). Catalysed by transketolase: tkt (SPD_1839), SPD_1957, SPD_1958.
(7) Sedoheptulose 7-phosphate + D-Glyceraldehyde 3-phosphate <=> D-Erythrose 4-phosphate + D-Fructose 6-phosphate (R08575, EC 2.2.1.2). Catalysed by transaldolase: talC (SPD_0236).
(8) D-Erythrose 4-phosphate + D-Xylulose 5-phosphate <=> D-Fructose 6-phosphate + D-Glyceraldehyde 3-phosphate. D-Fructose 6-phosphate + D-Glyceraldehyde 3-phosphate <=> D-Erythrose 4-phosphate + D-Xylulose 5-phosphate (R01067, EC 2.2.1.1). Catalysed by transketolase: tkt, SPD_1957, SPD_1958.
(9) D-Fructose 6-phosphate <=> alpha-D-Glucose 6-phosphate. alpha-D-Glucose 6-phosphate <=> D-Fructose 6-phosphate (R13199, EC 5.3.1.9). Catalysed by glucose-6-phosphate isomerase: pgi (SPD_1897).
(10) alpha-D-Glucose 6-phosphate <=> beta-D-Glucose 6-phosphate (R02739, EC 5.3.1.9). Catalysed by glucose-6-phosphate isomerase: pgi.

## Ascorbate degradation, ascorbate => D-xylulose-5P (module M00550, complete in this genome)
(1) Ascorbate <=> L-Ascorbate 6-phosphate. Protein N(pi)-phospho-L-histidine + Ascorbate <=> Protein histidine + L-Ascorbate 6-phosphate (R07671, EC 2.7.1.194). Catalysed by ascorbate PTS system EIIA or EIIAB component: SPD_1845; ascorbate PTS system EIIB component: SPD_1846, SPD_1960; ascorbate PTS system EIIC component: SPD_1847, SPD_1959.
(2) L-Ascorbate 6-phosphate <=> 3-Dehydro-L-gulonate 6-phosphate. L-Ascorbate 6-phosphate + H2O <=> 3-Dehydro-L-gulonate 6-phosphate (R07677, EC 3.1.1.-). Catalysed by L-ascorbate 6-phosphate lactonase: SPD_1840.
(3) 3-Dehydro-L-gulonate 6-phosphate <=> L-Xylulose 5-phosphate. 3-Dehydro-L-gulonate 6-phosphate + H+ <=> L-Xylulose 5-phosphate + CO2 (R07125, EC 4.1.1.85). Catalysed by 3-dehydro-L-gulonate-6-phosphate decarboxylase: SPD_1844.
(4) L-Xylulose 5-phosphate <=> L-Ribulose 5-phosphate. L-Ribulose 5-phosphate <=> L-Xylulose 5-phosphate (R03244, EC 5.1.3.22). Catalysed by L-ribulose-5-phosphate 3-epimerase: SPD_1843.
(5) L-Ribulose 5-phosphate <=> D-Xylulose 5-phosphate (R05850, EC 5.1.3.4). Catalysed by L-ribulose-5-phosphate 4-epimerase: araD (SPD_1842).

## Phosphate acetyltransferase-acetate kinase pathway, acetyl-CoA => acetate (module M00579, complete in this genome)
(1) Acetyl-CoA <=> Acetyl phosphate. Acetyl-CoA + Orthophosphate <=> CoA + Acetyl phosphate (R00230, EC 2.3.1.8). Catalysed by phosphate acetyltransferase: pta (SPD_0985).
(2) Acetyl phosphate <=> Acetate. ATP + Acetate <=> ADP + Acetyl phosphate (R00315, EC 2.7.2.1). Catalysed by acetate kinase: ackA (SPD_1853).

## Reductive pentose phosphate cycle (Calvin cycle) (module M00165, partly present)
(1) CO2 + D-Ribulose 1,5-bisphosphate <=> 3-Phospho-D-glycerate. Reaction R00024. No gene is listed for this step.
(2) 3-Phospho-D-glycerate <=> 3-Phospho-D-glyceroyl phosphate. ATP + 3-Phospho-D-glycerate <=> ADP + 3-Phospho-D-glyceroyl phosphate (R01512, EC 2.7.2.3). Catalysed by phosphoglycerate kinase: pgk (SPD_0445).
(3) 3-Phospho-D-glyceroyl phosphate <=> D-Glyceraldehyde 3-phosphate. D-Glyceraldehyde 3-phosphate + Orthophosphate + NAD+ <=> 3-Phospho-D-glyceroyl phosphate + NADH + H+ (R01061, EC 1.2.1.12). Catalysed by glyceraldehyde 3-phosphate dehydrogenase (phosphorylating): gap (SPD_1823).
(4) D-Glyceraldehyde 3-phosphate <=> Glycerone phosphate (R01015, EC 5.3.1.1). Catalysed by triosephosphate isomerase (TIM): tpiA (SPD_1404).
(5) D-Glyceraldehyde 3-phosphate + Glycerone phosphate <=> D-Fructose 1,6-bisphosphate. D-Fructose 1,6-bisphosphate <=> Glycerone phosphate + D-Glyceraldehyde 3-phosphate (R01068, EC 4.1.2.13). Catalysed by fructose-bisphosphate aldolase, class II: fba (SPD_0526).
(6) D-Fructose 1,6-bisphosphate <=> D-Fructose 6-phosphate. Reaction R00762. No gene is listed for this step.
(7) D-Fructose 6-phosphate + D-Glyceraldehyde 3-phosphate <=> D-Erythrose 4-phosphate + D-Xylulose 5-phosphate. Reaction R01067 (tkt, SPD_1957, SPD_1958), as in step 8 of module M00004.
(8) D-Erythrose 4-phosphate + Glycerone phosphate <=> Sedoheptulose 1,7-bisphosphate. Sedoheptulose 1,7-bisphosphate <=> Glycerone phosphate + D-Erythrose 4-phosphate (R01829, EC 4.1.2.13). Catalysed by fructose-bisphosphate aldolase, class II: fba.
(9) From the product of step 7: D-Erythrose 4-phosphate + D-Fructose 6-phosphate <=> Sedoheptulose 7-phosphate + D-Glyceraldehyde 3-phosphate. Reaction R08575 (talC), as in step 7 of module M00004.
(10) From the product of step 8: Sedoheptulose 1,7-bisphosphate <=> Sedoheptulose 7-phosphate. Reaction R01845. No gene is listed for this step.
(11) Sedoheptulose 7-phosphate + D-Glyceraldehyde 3-phosphate <=> D-Ribose 5-phosphate + D-Xylulose 5-phosphate. Reaction R01641 (tkt, SPD_1957, SPD_1958), as in step 6 of module M00004.
(12) D-Ribose 5-phosphate <=> D-Ribulose 5-phosphate. Reaction R01056 (rpiA), as in step 5 of module M00004.
(13) From the product of step 11: D-Xylulose 5-phosphate <=> D-Ribulose 5-phosphate. Reaction R01529 (rpe), as in step 4 of module M00004.
(14) D-Ribulose 5-phosphate <=> D-Ribulose 1,5-bisphosphate. Reaction R01523. No gene is listed for this step.

## Semi-phosphorylative Entner-Doudoroff pathway, gluconate => glycerate-3P (module M00308, partly present)
(1) D-Gluconic acid <=> 2-Dehydro-3-deoxy-D-gluconate. Reaction R01538. No gene is listed for this step.
(2) 2-Dehydro-3-deoxy-D-gluconate <=> 2-Dehydro-3-deoxy-6-phospho-D-gluconate. ATP + 2-Dehydro-3-deoxy-D-gluconate <=> ADP + 2-Dehydro-3-deoxy-6-phospho-D-gluconate (R01541, EC 2.7.1.45). Catalysed by 2-dehydro-3-deoxygluconokinase: SPD_0290.
(3) 2-Dehydro-3-deoxy-6-phospho-D-gluconate <=> D-Glyceraldehyde 3-phosphate + Pyruvate (R05605, EC 4.1.2.14). Catalysed by 2-dehydro-3-deoxyphosphogluconate aldolase / (4S)-4-hydroxy-2-oxoglutarate aldolase: eda (SPD_0289).
(4) D-Glyceraldehyde 3-phosphate <=> 3-Phospho-D-glyceroyl phosphate. Reaction R01061 (gap), as in step 3 of module M00165.
(5) 3-Phospho-D-glyceroyl phosphate <=> 3-Phospho-D-glycerate. Reaction R01512 (pgk), as in step 2 of module M00165.

## Further reactions
  Acetyl-CoA <=> Malonyl-CoA. ATP + Acetyl-CoA + HCO3- <=> ADP + Orthophosphate + Malonyl-CoA (R00742, EC 6.4.1.2). Catalysed by acetyl-CoA carboxylase, biotin carboxylase subunit: accC (SPD_0388); acetyl-CoA carboxylase carboxyl transferase subunit alpha: accA (SPD_0390); acetyl-CoA carboxylase carboxyl transferase subunit beta: accD (SPD_0389); acetyl-CoA carboxylase biotin carboxyl carrier protein: accB (SPD_0386).
  Catechol <=> 2-Hydroxymuconate semialdehyde. Catechol + Oxygen <=> 2-Hydroxymuconate semialdehyde (R00816, EC 1.13.11.2). Catalysed by catechol 2,3-dioxygenase: SPD_0072.
  2-Hydroxymuconate <=> gamma-Oxalocrotonate (R03966, EC 5.3.2.6). Catalysed by 4-oxalocrotonate tautomerase: xylH (SPD_0903).
  Acetaldehyde <=> Acetyl-CoA. Acetaldehyde + CoA + NAD+ <=> Acetyl-CoA + NADH + H+ (R00228, EC 1.2.1.10). Catalysed by acetaldehyde dehydrogenase / alcohol dehydrogenase: SPD_1834.
  4-Methylcatechol <=> 2-Hydroxy-5-methyl-cis,cis-muconic semialdehyde. 4-Methylcatechol + Oxygen <=> 2-Hydroxy-5-methyl-cis,cis-muconic semialdehyde (R05295, EC 1.13.11.2). Catalysed by catechol 2,3-dioxygenase: SPD_0072.
  2-Hydroxy-5-methyl-cis,cis-muconate <=> 2-Oxo-5-methyl-cis-muconate (R05389, EC 5.3.2.6). Catalysed by 4-oxalocrotonate tautomerase: xylH.
  Phosphoenolpyruvate <=> Oxaloacetate. Orthophosphate + Oxaloacetate <=> H2O + Phosphoenolpyruvate + CO2 (R00345, EC 4.1.1.31). Catalysed by phosphoenolpyruvate carboxylase: ppc (SPD_0953).
  2-Oxoglutarate <=> L-Glutamate. L-Glutamate + NADP+ + H2O <=> 2-Oxoglutarate + Ammonia + NADPH + H+ (R00248, EC 1.4.1.4). Catalysed by glutamate dehydrogenase (NADP+): gdhA (SPD_1158).
  Glycine <=> L-Serine. 5,10-Methylenetetrahydrofolate + Glycine + H2O <=> Tetrahydrofolate + L-Serine (R00945, EC 2.1.2.1). Catalysed by glycine hydroxymethyltransferase: glyA (SPD_0910).
  D-Glycerate <=> 2-Phospho-D-glycerate. D-Glycerate + ATP <=> 2-Phospho-D-glycerate + ADP (R08572, EC 2.7.1.165). Catalysed by glycerate 2-kinase: SPD_1011.
  2-Phospho-D-glycerate <=> Phosphoenolpyruvate. 2-Phospho-D-glycerate <=> Phosphoenolpyruvate + H2O (R00658, EC 4.2.1.11). Catalysed by enolase 1/2/3: eno (SPD_1012).
  Formate + Tetrahydrofolate <=> 10-Formyltetrahydrofolate. Tetrahydrofolate + Formate + ATP <=> ADP + Orthophosphate + 10-Formyltetrahydrofolate (R00943, EC 6.3.4.3). Catalysed by formate--tetrahydrofolate ligase: fhs (SPD_1087).
  10-Formyltetrahydrofolate <=> 5,10-Methenyltetrahydrofolate. 5,10-Methenyltetrahydrofolate + H2O <=> 10-Formyltetrahydrofolate + H+ (R01655, EC 3.5.4.9). Catalysed by methylenetetrahydrofolate dehydrogenase (NADP+) / methenyltetrahydrofolate cyclohydrolase: folD (SPD_0721).
  5,10-Methenyltetrahydrofolate <=> 5,10-Methylenetetrahydrofolate. 5,10-Methylenetetrahydrofolate + NADP+ <=> 5,10-Methenyltetrahydrofolate + NADPH (R01220, EC 1.5.1.5). Catalysed by methylenetetrahydrofolate dehydrogenase (NADP+) / methenyltetrahydrofolate cyclohydrolase: folD.
  5,10-Methylenetetrahydrofolate <=> 5-Methyltetrahydrofolate. 5-Methyltetrahydrofolate + NAD+ <=> 5,10-Methylenetetrahydrofolate + NADH + H+ (R07168, EC 1.5.1.54). Catalysed by methylenetetrahydrofolate reductase (NADH): metF (SPD_0511).
  L-Aspartate <=> 4-Phospho-L-aspartate. ATP + L-Aspartate <=> ADP + 4-Phospho-L-aspartate (R00480, EC 2.7.2.4). Catalysed by aspartate kinase: SPD_0377.
  4-Phospho-L-aspartate <=> L-Aspartate 4-semialdehyde. L-Aspartate 4-semialdehyde + Orthophosphate + NADP+ <=> 4-Phospho-L-aspartate + NADPH + H+ (R02291, EC 1.2.1.11). Catalysed by aspartate-semialdehyde dehydrogenase: asd (SPD_0900).
  D-Fructose 6-phosphate <=> D-Fructose 1,6-bisphosphate. ATP + D-Fructose 6-phosphate <=> ADP + D-Fructose 1,6-bisphosphate (R00756, EC 2.7.1.11). Catalysed by 6-phosphofructokinase 1: pfkA (SPD_0789).
  Pyruvate <=> Phosphoenolpyruvate. ATP + Pyruvate <=> ADP + Phosphoenolpyruvate (R00200, EC 2.7.1.40). Catalysed by pyruvate kinase: pyk (SPD_0790).
  Pyruvate <=> Acetyl-CoA. Pyruvate + CoA + NAD+ <=> Acetyl-CoA + CO2 + NADH + H+ (R00209, EC 1.2.1.104). Catalysed by pyruvate dehydrogenase E1 component subunit alpha: acoA (SPD_1028); pyruvate dehydrogenase E1 component subunit beta: SPD_1027; dihydrolipoyl dehydrogenase: lpdA (SPD_1025); pyruvate dehydrogenase E2 component (dihydrolipoyllysine-residue acetyltransferase): SPD_1026.
  Pyruvate <=> Acetyl-CoA. Acetyl-CoA + Formate <=> CoA + Pyruvate (R00212, EC 2.3.1.54). Catalysed by formate C-acetyltransferase: pflB (SPD_0420).
  2-Oxoglutarate <=> Succinyl-CoA. 2-Oxoglutarate + CoA + NAD+ <=> Succinyl-CoA + CO2 + NADH + H+ (R08549, EC 1.2.1.105). Catalysed by dihydrolipoyl dehydrogenase: lpdA.
  D-Glyceraldehyde 3-phosphate <=> 3-Phospho-D-glycerate. D-Glyceraldehyde 3-phosphate + NADP+ + H2O <=> 3-Phospho-D-glycerate + NADPH + H+ (R01058, EC 1.2.1.9). Catalysed by glyceraldehyde-3-phosphate dehydrogenase (NADP+): gapN (SPD_1004).
  D-Ribose 5-phosphate <=> 5-Phospho-alpha-D-ribose 1-diphosphate. ATP + D-Ribose 5-phosphate <=> AMP + 5-Phospho-alpha-D-ribose 1-diphosphate (R01049, EC 2.7.6.1). Catalysed by ribose-phosphate pyrophosphokinase: prsA (SPD_0033), prs2 (SPD_0980).
  L-Serine <=> O-Acetyl-L-serine. L-Serine + Acetyl-CoA <=> O-Acetyl-L-serine + CoA (R00586, EC 2.3.1.30). Catalysed by serine O-acetyltransferase: cysE (SPD_0513).
  Hydrogen sulfide + O-Acetyl-L-serine <=> Acetate + L-Cysteine. O-Acetyl-L-serine + Hydrogen sulfide <=> L-Cysteine + Acetate (R00897, EC 2.5.1.47). Catalysed by cysteine synthase: cysK (SPD_2037).
  L-Serine <=> 5,10-Methylenetetrahydromethanopterin. L-Serine + 5,6,7,8-Tetrahydromethanopterin <=> 5,10-Methylenetetrahydromethanopterin + Glycine + H2O (R09099, EC 2.1.2.1). Catalysed by glycine hydroxymethyltransferase: glyA.
  2-Phospho-D-glycerate <=> 3-Phospho-D-glycerate (R01518, EC 5.4.2.11). Catalysed by 2,3-bisphosphoglycerate-dependent phosphoglycerate mutase: SPD_1468.
  alpha-D-Glucose 6-phosphate <=> beta-D-Fructose 6-phosphate (R02740, EC 5.3.1.9). Catalysed by glucose-6-phosphate isomerase: pgi.
  2,3-Dihydroxytoluene <=> 2-Hydroxy-6-keto-2,4-heptadienoate. 2,3-Dihydroxytoluene + Oxygen <=> 2-Hydroxy-6-keto-2,4-heptadienoate (R04089, EC 1.13.11.2). Catalysed by catechol 2,3-dioxygenase: SPD_0072.
  L-Aspartate 4-semialdehyde <=> (2S,4S)-4-Hydroxy-2,3,4,5-tetrahydrodipicolinate. L-Aspartate 4-semialdehyde + Pyruvate <=> (2S,4S)-4-Hydroxy-2,3,4,5-tetrahydrodipicolinate + H2O (R10147, EC 4.3.3.7). Catalysed by 4-hydroxy-tetrahydrodipicolinate synthase: dapA (SPD_0901).
  Ammonia <=> L-Glutamine. ATP + L-Glutamate + Ammonia <=> ADP + Orthophosphate + L-Glutamine (R00253, EC 6.3.1.2). Catalysed by glutamine synthetase: glnA (SPD_0448).
  3'-Phosphoadenylyl sulfate <=> Adenylyl sulfate. 3'-Phosphoadenylyl sulfate + H2O <=> Adenylyl sulfate + Orthophosphate (R00508, EC 3.1.3.7). Catalysed by bifunctional oligoribonuclease and PAP phosphatase NrnA: SPD_1153.
  O-Succinyl-L-homoserine + Hydrogen sulfide <=> L-Homocysteine + Succinate (R01288, EC 2.5.1.48). Catalysed by cystathionine gamma-synthase: SPD_1353.
  Carbamoyl phosphate <=> Ammonia + CO2. ATP + Ammonia + HCO3- <=> ADP + Carbamoyl phosphate + H2O (R00150, EC 2.7.2.2). Catalysed by carbamate kinase: arcC (SPD_1977).
  D-Glucose 1-phosphate <=> UDP-glucose. UTP + D-Glucose 1-phosphate <=> Diphosphate + UDP-glucose (R00289, EC 2.7.7.9). Catalysed by UTP--glucose-1-phosphate uridylyltransferase: galU (SPD_1919).
  UDP-glucose <=> UDP-glucuronate. UDP-glucose + H2O + 2 NAD+ <=> UDP-glucuronate + 2 NADH + 2 H+ (R00286, EC 1.1.1.22). Catalysed by UDPglucose 6-dehydrogenase: SPD_0143, cps2K (SPD_0326).
  Ethanol <=> Acetaldehyde. Ethanol + NAD+ <=> Acetaldehyde + NADH + H+ (R00754, EC 1.1.1.1). Catalysed by acetaldehyde dehydrogenase / alcohol dehydrogenase: SPD_1834; alcohol dehydrogenase, propanol-preferring: SPD_0265.
  D-Fructose 1-phosphate <=> Glycerone phosphate. D-Fructose 1-phosphate <=> Glycerone phosphate + D-Glyceraldehyde (R02568, EC 4.1.2.13). Catalysed by fructose-bisphosphate aldolase, class II: fba.
  alpha-D-Glucose <=> beta-D-Glucose (R01602, EC 5.1.3.3). Catalysed by aldose 1-epimerase: galM (SPD_0071).
  beta-D-Glucose <=> beta-D-Glucose 6-phosphate. ATP + beta-D-Glucose <=> ADP + beta-D-Glucose 6-phosphate (R01600, EC 2.7.1.2). Catalysed by glucokinase: gki (SPD_0580).
  alpha-D-Glucose <=> alpha-D-Glucose 6-phosphate. ATP + alpha-D-Glucose <=> ADP + alpha-D-Glucose 6-phosphate (R01786, EC 2.7.1.2). Catalysed by glucokinase: gki.
  D-Glucose 1-phosphate <=> alpha-D-Glucose 6-phosphate (R00959, EC 5.4.2.2). Catalysed by phosphoglucomutase: pgm (SPD_1326).
  Butanal <=> Butanoyl-CoA. Butanal + CoA + NAD+ <=> Butanoyl-CoA + NADH + H+ (R01172, EC 1.2.1.10). Catalysed by acetaldehyde dehydrogenase / alcohol dehydrogenase: SPD_1834.
  Benzoyl phosphate <=> Benzoate. Benzoyl phosphate + H2O <=> Benzoate + Orthophosphate (R01421, EC 3.6.1.7). Catalysed by acylphosphatase: SPD_1772.
  L-Homoserine <=> O-Phospho-L-homoserine. ATP + L-Homoserine <=> ADP + O-Phospho-L-homoserine (R01771, EC 2.7.1.39). Catalysed by homoserine kinase: thrB (SPD_1194).
  O-Phospho-L-homoserine <=> L-Threonine. O-Phospho-L-homoserine + H2O <=> L-Threonine + Orthophosphate (R01466, EC 4.2.3.1). Catalysed by threonine synthase: thrC (SPD_1877).
  L-Homoserine <=> L-Aspartate 4-semialdehyde. L-Homoserine + NAD+ <=> L-Aspartate 4-semialdehyde + NADH + H+ (R01773, EC 1.1.1.3). Catalysed by homoserine dehydrogenase: hom (SPD_1195).
  L-Homoserine <=> L-Aspartate 4-semialdehyde. L-Homoserine + NADP+ <=> L-Aspartate 4-semialdehyde + NADPH + H+ (R01775, EC 1.1.1.3). Catalysed by homoserine dehydrogenase: hom.
  L-Homoserine <=> O-Succinyl-L-homoserine. Succinyl-CoA + L-Homoserine <=> CoA + O-Succinyl-L-homoserine (R01777, EC 2.3.1.46). Catalysed by homoserine O-succinyltransferase/O-acetyltransferase: metA (SPD_1406).
  L-Rhamnulose <=> L-Rhamnulose 1-phosphate. ATP + L-Rhamnulose <=> ADP + L-Rhamnulose 1-phosphate (R03014, EC 2.7.1.5). Catalysed by rhamnulokinase: fucK (SPD_1995).
  (S)-Lactate <=> Pyruvate. (S)-Lactate + NAD+ <=> Pyruvate + NADH + H+ (R00703, EC 1.1.1.27). Catalysed by L-lactate dehydrogenase: ldh (SPD_1078).
  N-Succinyl-LL-2,6-diaminoheptanedioate <=> LL-2,6-Diaminoheptanedioate. N-Succinyl-LL-2,6-diaminoheptanedioate + H2O <=> Succinate + LL-2,6-Diaminoheptanedioate (R02734, EC 3.5.1.18). Catalysed by succinyl-diaminopimelate desuccinylase: SPD_0152.
  meso-2,6-Diaminoheptanedioate <=> L-Lysine. meso-2,6-Diaminoheptanedioate <=> L-Lysine + CO2 (R00451, EC 4.1.1.20). Catalysed by diaminopimelate decarboxylase: lysA (SPD_1775).
  L-Fucose <=> L-Fuculose (R03163, EC 5.3.1.25, 5.3.1.3). Catalysed by L-fucose/D-arabinose isomerase: fucI (SPD_1986).
  L-Fuculose 1-phosphate <=> (S)-Lactaldehyde + Glycerone phosphate. L-Fuculose 1-phosphate <=> Glycerone phosphate + (S)-Lactaldehyde (R02262, EC 4.1.2.17). Catalysed by L-fuculose-phosphate aldolase: fucA (SPD_1994).
  D-Fructose <=> D-Fructose 1-phosphate. Protein N(pi)-phospho-L-histidine + D-Fructose <=> Protein histidine + D-Fructose 1-phosphate (R03232, EC 2.7.1.202). Catalysed by fructose PTS system EIIBC or EIIC component: SPD_0773.
  2,3,4,5-Tetrahydrodipicolinate <=> (2S,4S)-4-Hydroxy-2,3,4,5-tetrahydrodipicolinate. 2,3,4,5-Tetrahydrodipicolinate + NAD+ + H2O <=> (2S,4S)-4-Hydroxy-2,3,4,5-tetrahydrodipicolinate + NADH + H+ (R04198, EC 1.17.1.8). Catalysed by 4-hydroxy-tetrahydrodipicolinate reductase: dapB (SPD_1387).
  2,3,4,5-Tetrahydrodipicolinate <=> (2S,4S)-4-Hydroxy-2,3,4,5-tetrahydrodipicolinate. 2,3,4,5-Tetrahydrodipicolinate + NADP+ + H2O <=> (2S,4S)-4-Hydroxy-2,3,4,5-tetrahydrodipicolinate + NADPH + H+ (R04199, EC 1.17.1.8). Catalysed by 4-hydroxy-tetrahydrodipicolinate reductase: dapB.
  2,3,4,5-Tetrahydrodipicolinate <=> N-Succinyl-2-L-amino-6-oxoheptanedioate. Succinyl-CoA + 2,3,4,5-Tetrahydrodipicolinate + H2O <=> CoA + N-Succinyl-2-L-amino-6-oxoheptanedioate (R04365, EC 2.3.1.117). Catalysed by 2,3,4,5-tetrahydropyridine-2,6-dicarboxylate N-succinyltransferase: SPD_1923.
  3-Sulfocatechol <=> 2-Hydroxymuconate. 3-Sulfocatechol + Oxygen + H2O <=> 2-Hydroxymuconate + Sulfite (R07795, EC 1.13.11.2). Catalysed by catechol 2,3-dioxygenase: SPD_0072.
  trans-3-Chloro-2-propene-1-ol <=> trans-3-Chloroallyl aldehyde. trans-3-Chloro-2-propene-1-ol + NAD+ <=> trans-3-Chloroallyl aldehyde + NADH + H+ (R05233, EC 1.1.1.1). Catalysed by acetaldehyde dehydrogenase / alcohol dehydrogenase: SPD_1834; alcohol dehydrogenase, propanol-preferring: SPD_0265.
  cis-3-Chloro-2-propene-1-ol <=> cis-3-Chloroallyl aldehyde. cis-3-Chloro-2-propene-1-ol + NAD+ <=> cis-3-Chloroallyl aldehyde + NADH + H+ (R05234, EC 1.1.1.1). Catalysed by acetaldehyde dehydrogenase / alcohol dehydrogenase: SPD_1834; alcohol dehydrogenase, propanol-preferring: SPD_0265.
  3-Vinylcatechol <=> 2-Hydroxy-6-oxoocta-2,4,7-trienoate. 3-Vinylcatechol + Oxygen <=> 2-Hydroxy-6-oxoocta-2,4,7-trienoate (R05404, EC 1.13.11.2). Catalysed by catechol 2,3-dioxygenase: SPD_0072.
  4-Chlorocatechol <=> 5-Chloro-2-hydroxymuconic semialdehyde. 4-Chlorocatechol + Oxygen <=> 5-Chloro-2-hydroxymuconic semialdehyde (R05406, EC 1.13.11.2). Catalysed by catechol 2,3-dioxygenase: SPD_0072.
  1-Hydroxymethylnaphthalene <=> 1-Naphthaldehyde. 1-Hydroxymethylnaphthalene + NAD+ <=> 1-Naphthaldehyde + NADH + H+ (R06917, EC 1.1.1.1). Catalysed by acetaldehyde dehydrogenase / alcohol dehydrogenase: SPD_1834; alcohol dehydrogenase, propanol-preferring: SPD_0265.
  (2-Naphthyl)methanol <=> 2-Naphthaldehyde. (2-Naphthyl)methanol + NAD+ <=> 2-Naphthaldehyde + NADH + H+ (R06927, EC 1.1.1.1). Catalysed by acetaldehyde dehydrogenase / alcohol dehydrogenase: SPD_1834; alcohol dehydrogenase, propanol-preferring: SPD_0265.

## Other genes on the map
  fucU (SPD_1993): RbsD/FucU transport protein family protein [K02431; EC 5.1.3.29]

## Modules complete in this genome
  Pentose phosphate pathway (Pentose phosphate cycle) (M00004)
  Pentose phosphate pathway, oxidative phase, glucose-6P => ribulose-5P (M00006)
  Pentose phosphate pathway, non-oxidative phase, fructose-6P => ribose-5P (M00007)
  Ascorbate degradation, ascorbate => D-xylulose-5P (M00550)
  Phosphate acetyltransferase-acetate kinase pathway, acetyl-CoA => acetate (M00579)

## Related pathways
  Glycolysis / Gluconeogenesis; Citrate cycle (TCA cycle); Pentose phosphate pathway; Fructose and mannose metabolism; Ascorbate and aldarate metabolism; Purine metabolism; Glycine, serine and threonine metabolism; Lysine biosynthesis; Benzoate degradation; Inositol phosphate metabolism; Pyruvate metabolism; Xylene degradation; Chloroalkane and chloroalkene degradation; Naphthalene degradation; Glyoxylate and dicarboxylate metabolism; Methane metabolism; Carbon fixation by Calvin cycle; Other carbon fixation pathways; Vitamin B6 metabolism; Nicotinate and nicotinamide metabolism; Nitrogen metabolism; Sulfur metabolism
